One subsystem of Context-specific HBEC model from Recon3D via FASTCORE (MSBIDynamics/HMPV-Host-VBOF), a genome-scale metabolic model of Homo sapiens: 242 reactions.

1. Metabolism (Formation/Degradation) of AlaArgCys
   2 H2O + Alanyl-Arginyl-Cysteine <-> L-Alanine + L-Cysteine + L-Arginine  (cytoplasm)

2. Metabolism (Formation/Degradation) of AlaArgGly
   2 H2O + Alanyl-Arginyl-Glycine <-> L-Alanine + Glycine + L-Arginine  (cytoplasm)

3. Metabolism (Formation/Degradation) of AlaAsnLeu
   2 H2O + Alanyl-Asparaginyl-Leucine <-> L-Alanine + L-Asparagine + L-Leucine  (cytoplasm)

4. Metabolism (Formation/Degradation) of AlaGlyLys
   2 H2O + Alanyl-Glycyl-Lysine <-> L-Alanine + Glycine + L-Lysine  (cytoplasm)

5. Metabolism (Formation/Degradation) of AlaHisAla
   2 H2O + Alanyl-Histidyl-Alanine <-> 2 L-Alanine + L-Histidine  (cytoplasm)

6. Metabolism (Formation/Degradation) of AlaLysThr
   2 H2O + Alanyl-Lysine-Threonine <-> L-Alanine + L-Threonine + L-Lysine  (cytoplasm)

7. Metabolism (Formation/Degradation) of ArgAlaPhe
   2 H2O + Arginyl-Alanine-Phenylalanine <-> L-Alanine + L-Arginine + L-Phenylalanine  (cytoplasm)

8. Metabolism (Formation/Degradation) of ArgAlaThr
   2 H2O + Arginyl-Alanyl-Threonine <-> L-Alanine + L-Threonine + L-Arginine  (cytoplasm)

9. Metabolism (Formation/Degradation) of AspAlaArg
   2 H2O + Asparaginyl-Alanyl-Arginine <-> L-Aspartate + L-Alanine + L-Arginine  (cytoplasm)

10. Metabolism (Formation/Degradation) of GluTrpAla
   2 H2O + Glutamyl-Tryptophanyl-Alanine <-> L-Glutamate + L-Alanine + L-Tryptophan  (cytoplasm)

11. Metabolism (Formation/Degradation) of HisGlnAla
   2 H2O + Histidyl-Glutaminyl-Alanine <-> L-Alanine + L-Glutamine + L-Histidine  (cytoplasm)

12. Metabolism (Formation/Degradation) of HisLysAla
   2 H2O + Histidyl-Lysyl-Alanine <-> L-Alanine + L-Lysine + L-Histidine  (cytoplasm)

13. Metabolism (Formation/Degradation) of LeuAlaArg
   2 H2O + Leucyl-Alanyl-Arginine <-> L-Alanine + L-Arginine + L-Leucine  (cytoplasm)

14. Metabolism (Formation/Degradation) of PheLysAla
   2 H2O + Phenylalanyl-Lysyl-Alanine <-> L-Alanine + L-Lysine + L-Phenylalanine  (cytoplasm)

15. Metabolism (Formation/Degradation) of SerArgAla
   2 H2O + Seryl-Arginyl-Alanine <-> L-Alanine + L-Serine + L-Arginine  (cytoplasm)

16. Metabolism (Formation/Degradation) of TrpAlaPro
   2 H2O + Tryptophanyl-Alanyl-Proline <-> L-Alanine + L-Tryptophan + L-Proline  (cytoplasm)

17. Metabolism (Formation/Degradation) of TrpArgAla
   2 H2O + Tryptophanyl-Arginyl-Alanine <-> L-Alanine + L-Arginine + L-Tryptophan  (cytoplasm)

18. Metabolism (Formation/Degradation) of TyrAla
   H2O + Tyrosyl-Alanine <-> L-Alanine + L-Tyrosine  (cytoplasm)

19. Metabolism (Formation/Degradation) of TyrAlaPhe
   2 H2O + Tyrosyl-Alaninyl-Phenylalanine <-> L-Alanine + L-Tyrosine + L-Phenylalanine  (cytoplasm)

20. Metabolism (Formation/Degradation) of ArgLeuPhe
   2 H2O + Arginyl-Leucyl-Phenylalanine <-> L-Arginine + L-Leucine + L-Phenylalanine  (cytoplasm)

21. Metabolism (Formation/Degradation) of ArgAlaAla
   L-Arginine + D-Alanyl-D-Alanine <-> H2O + Arginyl-Alanyl-Alanine  (cytoplasm)

22. Metabolism (Formation/Degradation) of ArgArg
   H2O + Arginyl-Arginine <-> 2 L-Arginine  (cytoplasm)

23. Metabolism (Formation/Degradation) of ArgArgLys
   2 H2O + Arginyl-Arginyl-Lysine <-> L-Lysine + 2 L-Arginine  (cytoplasm)

24. Metabolism (Formation/Degradation) of ArgArgMet
   2 H2O + Arginyl-Arginyl-Metheonine <-> 2 L-Arginine + L-Methionine  (cytoplasm)

25. Metabolism (Formation/Degradation) of ArgCysGly
   2 H2O + Arginyl-Cystinyl-Glycine <-> L-Cysteine + Glycine + L-Arginine  (cytoplasm)

26. Metabolism (Formation/Degradation) of ArgCysSer
   2 H2O + Arginyl-Cystinyl-Serine <-> L-Cysteine + L-Serine + L-Arginine  (cytoplasm)

27. Metabolism (Formation/Degradation) of ArgGluGlu
   2 H2O + Arginyl-Glutamyl-Glutamate <-> 2 L-Glutamate + L-Arginine  (cytoplasm)

28. Metabolism (Formation/Degradation) of ArgGluPro
   2 H2O + Arginyl-Glutamyl-Proline <-> L-Glutamate + L-Arginine + L-Proline  (cytoplasm)

29. Metabolism (Formation/Degradation) of ArgGlyGly
   L-Arginine + Glycyl-Glycine <-> H2O + Arginyl-Glycyl-Glycine  (cytoplasm)

30. Metabolism (Formation/Degradation) of ArgHisThr
   2 H2O + Arginyl-Histidyl-Threonine <-> L-Threonine + L-Arginine + L-Histidine  (cytoplasm)

31. Metabolism (Formation/Degradation) of ArgLysAsp
   2 H2O + Arginyl-Lysyl-Aspartate <-> L-Aspartate + L-Lysine + L-Arginine  (cytoplasm)

32. Metabolism (Formation/Degradation) of ArgPheArg
   2 H2O + Arginyl-Phenylalanine-Arginine <-> 2 L-Arginine + L-Phenylalanine  (cytoplasm)

33. Metabolism (Formation/Degradation) of ArgProMet
   2 H2O + Arginyl-Prolyl-Methionine <-> L-Arginine + L-Methionine + L-Proline  (cytoplasm)

34. Metabolism (Formation/Degradation) of ArgProThr
   2 H2O + Arginyl-Prolyl-Threonine <-> L-Threonine + L-Arginine + L-Proline  (cytoplasm)

35. Metabolism (Formation/Degradation) of ArgSerSer
   2 H2O + Arginyl-Seryl-Serine <-> 2 L-Serine + L-Arginine  (cytoplasm)

36. Metabolism (Formation/Degradation) of ArgtyrVal
   2 H2O + Argtyrval <-> L-Arginine + L-Tyrosine + L-Valine  (cytoplasm)

37. Metabolism (Formation/Degradation) of ArgValCys
   2 H2O + Arginyl-Valyl-Cysteine <-> L-Cysteine + L-Arginine + L-Valine  (cytoplasm)

38. Metabolism (Formation/Degradation) of ArgValTrp
   2 H2O + Arginyl-Valyl-Tryptophan <-> L-Arginine + L-Tryptophan + L-Valine  (cytoplasm)

39. Metabolism (Formation/Degradation) of AsnAsnArg
   2 H2O + Asparaginyl-Asparaginyl-Arginine <-> 2 L-Asparagine + L-Arginine  (cytoplasm)

40. Metabolism (Formation/Degradation) of GluArgLeu
   2 H2O + Glutaminyl-Arginyl-Leucine <-> L-Glutamate + L-Arginine + L-Leucine  (cytoplasm)

41. Metabolism (Formation/Degradation) of HisArgCys
   2 H2O + Histidyl-Arginyl-Cysteine <-> L-Cysteine + L-Arginine + L-Histidine  (cytoplasm)

42. Metabolism (Formation/Degradation) of HisArgSer
   2 H2O + Histidyl-Arginyl-Serine <-> L-Serine + L-Arginine + L-Histidine  (cytoplasm)

43. Metabolism (Formation/Degradation) of HisPheArg
   2 H2O + Histidyl-Phenylalanyl-Arginine <-> L-Arginine + L-Histidine + L-Phenylalanine  (cytoplasm)

44. Metabolism (Formation/Degradation) of IleArgIle
   2 H2O + Isoleucyl-Arginyl-Isoleucine <-> L-Arginine + 2 L-Isoleucine  (cytoplasm)

45. Metabolism (Formation/Degradation) of IleGlyArg
   2 H2O + Isolecyl-Glycyl-Arginine <-> Glycine + L-Arginine + L-Isoleucine  (cytoplasm)

46. Metabolism (Formation/Degradation) of IleSerArg
   2 H2O + Isolecyl-Seryl-Arginine <-> L-Serine + L-Arginine + L-Isoleucine  (cytoplasm)

47. Metabolism (Formation/Degradation) of LeuProArg
   2 H2O + Leucyl-Prolyl-Arginine <-> L-Arginine + L-Leucine + L-Proline  (cytoplasm)

48. Metabolism (Formation/Degradation) of LeuTrpArg
   2 H2O + Leucyl-Tryptophanyl-Arginine <-> L-Arginine + L-Leucine + L-Tryptophan  (cytoplasm)

49. Metabolism (Formation/Degradation) of LysArgLeu
   2 H2O + H+ + Lysyl-Arginyl-Leucine <-> L-Lysine + L-Arginine + L-Leucine  (cytoplasm)

50. Metabolism (Formation/Degradation) of LysTrpArg
   2 H2O + Lysyl-Tryptophanyl-Arginine <-> L-Lysine + L-Arginine + L-Tryptophan  (cytoplasm)

51. Metabolism (Formation/Degradation) of MetArgLeu
   2 H2O + Methionyl-Arginyl-Leucine <-> L-Arginine + L-Methionine + L-Leucine  (cytoplasm)

52. Metabolism (Formation/Degradation) of MetGlyArg
   2 H2O + Methionyl-Glycyl-Arginine <-> Glycine + L-Arginine + L-Methionine  (cytoplasm)

53. Metabolism (Formation/Degradation) of MetPheArg
   2 H2O + Methionyl-Phenylalanyl-Arginine <-> L-Arginine + L-Methionine + L-Phenylalanine  (cytoplasm)

54. Metabolism (Formation/Degradation) of PheProArg
   2 H2O + Phenylalanyl-Prolyl-Arginine <-> L-Arginine + L-Phenylalanine + L-Proline  (cytoplasm)

55. Metabolism (Formation/Degradation) of ProArgAsp
   2 H2O + Prolyl-Arginyl-Aspartate <-> L-Aspartate + L-Arginine + L-Proline  (cytoplasm)

56. Metabolism (Formation/Degradation) of ProArgCys
   2 H2O + Prolyl-Arginyl-Cysteine <-> L-Cysteine + L-Arginine + L-Proline  (cytoplasm)

57. Metabolism (Formation/Degradation) of ProLeuArg
   2 H2O + Prolyl-Leucyl-Arginine <-> L-Arginine + L-Leucine + L-Proline  (cytoplasm)

58. Metabolism (Formation/Degradation) of ProProArg
   2 H2O + Prolyl-Prolyl-Arginine <-> L-Arginine + 2 L-Proline  (cytoplasm)

59. Metabolism (Formation/Degradation) of SerArgTrp
   2 H2O + Seryl-Arginyl-Tryptophan <-> L-Serine + L-Arginine + L-Tryptophan  (cytoplasm)

60. Metabolism (Formation/Degradation) of SerCysArg
   2 H2O + Seryl-Cysteinyl-Arginine <-> L-Cysteine + L-Serine + L-Arginine  (cytoplasm)

61. Metabolism (Formation/Degradation) of ThrArgtyr
   2 H2O + Threonyl-Arginyl-Tyrosine <-> L-Threonine + L-Arginine + L-Tyrosine  (cytoplasm)

62. Metabolism (Formation/Degradation) of ThrIleArg
   2 H2O + Threonyl-Isoleucyl-Arginine <-> L-Threonine + L-Arginine + L-Isoleucine  (cytoplasm)

63. Metabolism (Formation/Degradation) of ThrMetArg
   2 H2O + Threonyl-Methionyl-Arginine <-> L-Threonine + L-Arginine + L-Methionine  (cytoplasm)

64. Metabolism (Formation/Degradation) of ThrPheArg
   2 H2O + Threonyl-Phenylalanyl-Arginine <-> L-Threonine + L-Arginine + L-Phenylalanine  (cytoplasm)

65. Metabolism (Formation/Degradation) of ThrSerArg
   2 H2O + Threonyl-Seryl-Arginine <-> L-Serine + L-Threonine + L-Arginine  (cytoplasm)

66. Metabolism (Formation/Degradation) of ThrThrArg
   2 H2O + Threonyl-Threonyl-Arginine <-> 2 L-Threonine + L-Arginine  (cytoplasm)

67. Metabolism (Formation/Degradation) of TrpMetArg
   2 H2O + Tryptophanyl-Methionyl-Arginine <-> L-Arginine + L-Methionine + L-Tryptophan  (cytoplasm)

68. Metabolism (Formation/Degradation) of TyrArgGlu
   2 H2O + Tyrosyl-Arginyl-Glutamate <-> L-Glutamate + L-Arginine + L-Tyrosine  (cytoplasm)

69. Metabolism (Formation/Degradation) of TyrArgSer
   2 H2O + Tyrosyl-Arginyl-Serine <-> L-Serine + L-Arginine + L-Tyrosine  (cytoplasm)

70. Metabolism (Formation/Degradation) of TyrAspArg
   2 H2O + Tyrosyl-Aspartyl-Arginine <-> L-Aspartate + L-Arginine + L-Tyrosine  (cytoplasm)

71. Metabolism (Formation/Degradation) of TyrLeuArg
   2 H2O + Tyrosyl-Leucyl-Arginine <-> L-Arginine + L-Tyrosine + L-Leucine  (cytoplasm)

72. Metabolism (Formation/Degradation) of ValArgGly
   2 H2O + Valyl-Arginyl-Glycine <-> Glycine + L-Arginine + L-Valine  (cytoplasm)

73. Metabolism (Formation/Degradation) of ValPheArg
   2 H2O + Valyl-Phenylalanyl-Arginine <-> L-Arginine + L-Phenylalanine + L-Valine  (cytoplasm)

74. Metabolism (Formation/Degradation) of ValSerArg
   2 H2O + Valyl-Seryl-Arginine <-> L-Serine + L-Arginine + L-Valine  (cytoplasm)

75. Metabolism (Formation/Degradation) of CysSerMet
   2 H2O + Cystyl-Seryl-Methionine <-> L-Cysteine + L-Serine + L-Methionine  (cytoplasm)

76. Metabolism (Formation/Degradation) of AsnCysCys
   2 H2O + Asparaginyl-Cysteinyl-Cysteine <-> L-Asparagine + 2 L-Cysteine  (cytoplasm)

77. Metabolism (Formation/Degradation) of AsnMetPro
   2 H2O + Asparaginyl-Methionyl-Proline <-> L-Asparagine + L-Methionine + L-Proline  (cytoplasm)

78. Metabolism (Formation/Degradation) of AsnPheAsp
   2 H2O + Asparaginyl-Phenylalanyl-Aspartate <-> L-Aspartate + L-Asparagine + L-Phenylalanine  (cytoplasm)

79. Metabolism (Formation/Degradation) of AsnPheCys
   2 H2O + Asparaginyl-Phenylalanyl-Cysteine <-> L-Asparagine + L-Cysteine + L-Phenylalanine  (cytoplasm)

80. Metabolism (Formation/Degradation) of AsntyrGly
   2 H2O + Asparaginyl-Tyrosyl-Glycine <-> L-Asparagine + Glycine + L-Tyrosine  (cytoplasm)

81. Metabolism (Formation/Degradation) of AsntyrPhe
   2 H2O + Asparaginyl-Tyrosyl-Phenylalanine <-> L-Asparagine + L-Tyrosine + L-Phenylalanine  (cytoplasm)

82. Metabolism (Formation/Degradation) of AsntyrThr
   2 H2O + Asparaginyl-Tyrosyl-Threonine <-> L-Asparagine + L-Threonine + L-Tyrosine  (cytoplasm)

83. Metabolism (Formation/Degradation) of AspAsnGlu
   2 H2O + Aspartyl-Asparaginyl-Glutamate <-> L-Glutamate + L-Aspartate + L-Asparagine  (cytoplasm)

84. Metabolism (Formation/Degradation) of AspValAsn
   2 H2O + Aspartyl-Valyl-Asparagine <-> L-Aspartate + L-Asparagine + L-Valine  (cytoplasm)

85. Metabolism (Formation/Degradation) of CysAsnMet
   2 H2O + Cystyl-Asparaginyl-Methionine <-> L-Asparagine + L-Cysteine + L-Methionine  (cytoplasm)

86. Metabolism (Formation/Degradation) of CystyrAsn
   2 H2O + Cystyl-Tyrosyl-Asparagine <-> L-Asparagine + L-Cysteine + L-Tyrosine  (cytoplasm)

87. Metabolism (Formation/Degradation) of GlnAsnGln
   2 H2O + Glutaminyl-Asparaginyl-Glutamine <-> L-Asparagine + 2 L-Glutamine  (cytoplasm)

88. Metabolism (Formation/Degradation) of GluAsnLeu
   2 H2O + Glutaminyl-Asparaginyl-Leucine <-> L-Glutamate + L-Asparagine + L-Leucine  (cytoplasm)

89. Metabolism (Formation/Degradation) of GlyHisAsn
   2 H2O + Glycyl-Histidyl-Asparagine <-> L-Asparagine + Glycine + L-Histidine  (cytoplasm)

90. Metabolism (Formation/Degradation) of IleAsnHis
   2 H2O + Isoleucyl-Asparaginyl-Histidine <-> L-Asparagine + L-Histidine + L-Isoleucine  (cytoplasm)

91. Metabolism (Formation/Degradation) of LeuAsnAsp
   2 H2O + Leucyl-Asparaginyl-Aspartate <-> L-Aspartate + L-Asparagine + L-Leucine  (cytoplasm)

92. Metabolism (Formation/Degradation) of MetAsntyr
   2 H2O + Methionyl-Asparaginyl-Tyrosine <-> L-Asparagine + L-Methionine + L-Tyrosine  (cytoplasm)

93. Metabolism (Formation/Degradation) of PheAsnMet
   2 H2O + Phenylalanyl-Asparaginyl-Methionine <-> L-Asparagine + L-Methionine + L-Phenylalanine  (cytoplasm)

94. Metabolism (Formation/Degradation) of PhePheAsn
   2 H2O + Phenylalanyl-Phenylalaninyl-Asparagine <-> L-Asparagine + 2 L-Phenylalanine  (cytoplasm)

95. Metabolism (Formation/Degradation) of ProAsnCys
   2 H2O + Prolyl-Asparaginyl-Cysteine <-> L-Asparagine + L-Cysteine + L-Proline  (cytoplasm)

96. Metabolism (Formation/Degradation) of ThrAsntyr
   2 H2O + Threonyl-Asparaginyl-Tyrosine <-> L-Asparagine + L-Threonine + L-Tyrosine  (cytoplasm)

97. Metabolism (Formation/Degradation) of ValHisAsn
   2 H2O + Valyl-Histidyl-Asparagine <-> L-Asparagine + L-Histidine + L-Valine  (cytoplasm)

98. Metabolism (Formation/Degradation) of AspHisCys
   2 H2O + Aspartyl-Histidyl-Cysteine <-> L-Aspartate + L-Cysteine + L-Histidine  (cytoplasm)

99. Metabolism (Formation/Degradation) of AspGlu
   H2O + Aspartyl-Glutamate <-> L-Glutamate + L-Aspartate  (cytoplasm)

100. Metabolism (Formation/Degradation) of AspGluPro
   2 H2O + Aspartyl-Glutamyl-Proline <-> L-Glutamate + L-Aspartate + L-Proline  (cytoplasm)

101. Metabolism (Formation/Degradation) of AspGluTrp
   2 H2O + Aspartyl-Glutamyl-Tryptophan <-> L-Glutamate + L-Aspartate + L-Tryptophan  (cytoplasm)

102. Metabolism (Formation/Degradation) of AspHisPro
   2 H2O + Aspartyl-Histidyl-Proline <-> L-Aspartate + L-Histidine + L-Proline  (cytoplasm)

103. Metabolism (Formation/Degradation) of AspLysGlu
   2 H2O + Aspartyl-Lysyl-Glutamate <-> L-Glutamate + L-Aspartate + L-Lysine  (cytoplasm)

104. Metabolism (Formation/Degradation) of AspLysHis
   2 H2O + Aspartyl-Lysyl-Histidine <-> L-Aspartate + L-Lysine + L-Histidine  (cytoplasm)

105. Metabolism (Formation/Degradation) of AspMetAsp
   2 H2O + Aspartyl-Methionyl-Aspartate <-> 2 L-Aspartate + L-Methionine  (cytoplasm)

106. Metabolism (Formation/Degradation) of AspProLys
   2 H2O + Aspartyl-Prolyl-Lysine <-> L-Aspartate + L-Lysine + L-Proline  (cytoplasm)

107. Metabolism (Formation/Degradation) of CysAspPhe
   2 H2O + Cystyl-Aspartyl-Phenylalanine <-> L-Aspartate + L-Cysteine + L-Phenylalanine  (cytoplasm)

108. Metabolism (Formation/Degradation) of HisAsp
   H2O + Histidyl-Aspartate <-> L-Aspartate + L-Histidine  (cytoplasm)

109. Metabolism (Formation/Degradation) of IleAsp
   H2O + Isolecyl-Aspartate <-> L-Aspartate + L-Isoleucine  (cytoplasm)

110. Metabolism (Formation/Degradation) of LeuAspLys
   2 H2O + Leucyl-Aspartyl-Lysine <-> L-Aspartate + L-Lysine + L-Leucine  (cytoplasm)

111. Metabolism (Formation/Degradation) of PheAsp
   H2O + Phenylalanyl-Aspartate <-> L-Aspartate + L-Phenylalanine  (cytoplasm)

112. Metabolism (Formation/Degradation) of PheLeuAsp
   2 H2O + Phenylalanyl-Leucyl-Aspartate <-> L-Aspartate + L-Leucine + L-Phenylalanine  (cytoplasm)

113. Metabolism (Formation/Degradation) of TrpAspAsp
   2 H2O + Tryptophanyl-Aspartyl-Aspartate <-> 2 L-Aspartate + L-Tryptophan  (cytoplasm)

114. Metabolism (Formation/Degradation) of TrpValAsp
   2 H2O + Tryptophanyl-Valyl-Aspartate <-> L-Aspartate + L-Tryptophan + L-Valine  (cytoplasm)

115. Metabolism (Formation/Degradation) of TrpGlyAsp
   2 H2O + Tryptophanyl-Glycyl-Aspartate <-> L-Aspartate + Glycine + L-Tryptophan  (cytoplasm)

116. Metabolism (Formation/Degradation) of GlyHisLys
   2 H2O + Glycyl-Histidyl-Lysine <-> Glycine + L-Lysine + L-Histidine  (cytoplasm)

117. Metabolism (Formation/Degradation) of GlyLysCys
   2 H2O + Glycyl-Lysyl-Cysteine <-> L-Cysteine + Glycine + L-Lysine  (cytoplasm)

118. Metabolism (Formation/Degradation) of CysCys
   H2O + Cystyl-Cysteine <-> 2 L-Cysteine  (cytoplasm)

119. Metabolism (Formation/Degradation) of CysGlnMet
   2 H2O + Cystyl-Glutaminyl-Methionine <-> L-Cysteine + L-Glutamine + L-Methionine  (cytoplasm)

120. Metabolism (Formation/Degradation) of CysGluHis
   2 H2O + Cystyl-Glutamyl-Histidine <-> L-Glutamate + L-Cysteine + L-Histidine  (cytoplasm)

121. Metabolism (Formation/Degradation) of CysGluTrp
   2 H2O + Cystyl-Glutamyl-Tryptophan <-> L-Glutamate + L-Cysteine + L-Tryptophan  (cytoplasm)

122. Metabolism (Formation/Degradation) of CysLeuThr
   2 H2O + Cystyl-Leucyl-Threonine <-> L-Cysteine + L-Threonine + L-Leucine  (cytoplasm)

123. Metabolism (Formation/Degradation) of HisCysCys
   2 H2O + Histidyl-Cystyl-Cysteine <-> 2 L-Cysteine + L-Histidine  (cytoplasm)

124. Metabolism (Formation/Degradation) of LysCysHis
   2 H2O + Lysyl-Cysteinyl-Histidine <-> L-Cysteine + L-Lysine + L-Histidine  (cytoplasm)

125. Metabolism (Formation/Degradation) of ProCys
   H2O + Prolyl-Cysteine <-> L-Cysteine + L-Proline  (cytoplasm)

126. Metabolism (Formation/Degradation) of TyrCysGly
   2 H2O + Tyrosyl-Cysteinyl-Glycine <-> L-Cysteine + Glycine + L-Tyrosine  (cytoplasm)

127. Metabolism (Formation/Degradation) of TyrCysThr
   2 H2O + Tyrosyl-Cysteinyl-Threonine <-> L-Cysteine + L-Threonine + L-Tyrosine  (cytoplasm)

128. Metabolism (Formation/Degradation) of GluThr
   H2O + Glutamyl-Threonine <-> L-Glutamate + L-Threonine  (cytoplasm)

129. Metabolism (Formation/Degradation) of GlnProGlu
   2 H2O + Glutaminyl-Prolyl-Glutamate <-> L-Glutamate + L-Glutamine + L-Proline  (cytoplasm)

130. Metabolism (Formation/Degradation) of GlnHisHis
   2 H2O + Glutaminyl-Histidyl-Histidine <-> L-Glutamine + 2 L-Histidine  (cytoplasm)

131. Metabolism (Formation/Degradation) of GlnHisLys
   2 H2O + Glutaminyl-Histidyl-Lysine <-> L-Glutamine + L-Lysine + L-Histidine  (cytoplasm)

132. Metabolism (Formation/Degradation) of GlnLysLys
   2 H2O + Glutaminyl-Lysyl-Lysine <-> L-Glutamine + 2 L-Lysine  (cytoplasm)

133. Metabolism (Formation/Degradation) of GlnLysTrp
   2 H2O + Glutaminyl-Lysyl-Tryptophan <-> L-Glutamine + L-Lysine + L-Tryptophan  (cytoplasm)

134. Metabolism (Formation/Degradation) of GlnTrpGlu
   2 H2O + Glutaminyl-Tryptophanyl-Glutamate <-> L-Glutamate + L-Glutamine + L-Tryptophan  (cytoplasm)

135. Metabolism (Formation/Degradation) of GlntyrLeu
   2 H2O + Glutaminyl-Tyrosyl-Leucine <-> L-Glutamine + L-Tyrosine + L-Leucine  (cytoplasm)

136. Metabolism (Formation/Degradation) of HisGluGln
   2 H2O + Histidyl-Glutamyl-Glutamine <-> L-Glutamate + L-Glutamine + L-Histidine  (cytoplasm)

137. Metabolism (Formation/Degradation) of HisMetGln
   2 H2O + Histidyl-Methionyl-Glutamine <-> L-Glutamine + L-Methionine + L-Histidine  (cytoplasm)

138. Metabolism (Formation/Degradation) of IleGlnGlu
   2 H2O + Isolecyl-Glutaminyl-Glutamate <-> L-Glutamate + L-Glutamine + L-Isoleucine  (cytoplasm)

139. Metabolism (Formation/Degradation) of LysGlnPhe
   2 H2O + Lysyl-Glutaminyl-Phenylalanine <-> L-Glutamine + L-Lysine + L-Phenylalanine  (cytoplasm)

140. Metabolism (Formation/Degradation) of MetGlntyr
   2 H2O + Methionyl-Glutaminyl-Tyrosine <-> L-Glutamine + L-Methionine + L-Tyrosine  (cytoplasm)

141. Metabolism (Formation/Degradation) of PheGlnPhe
   2 H2O + Phenylalanyl-Glutaminyl-Phenylalanine <-> L-Glutamine + 2 L-Phenylalanine  (cytoplasm)

142. Metabolism (Formation/Degradation) of PhetyrGln
   2 H2O + Phenylalanyl-Tyrosinyl-Glutamine <-> L-Glutamine + L-Tyrosine + L-Phenylalanine  (cytoplasm)

143. Metabolism (Formation/Degradation) of ProGlnPro
   2 H2O + Prolyl-Glutaminyl-Proline <-> L-Glutamine + 2 L-Proline  (cytoplasm)

144. Metabolism (Formation/Degradation) of ProValGln
   2 H2O + Prolyl-Valyl-Glutamine <-> L-Glutamine + L-Proline + L-Valine  (cytoplasm)

145. Metabolism (Formation/Degradation) of ThrGlnGlu
   2 H2O + Threonyl-Glutaminyl-Glutamate <-> L-Glutamate + L-Glutamine + L-Threonine  (cytoplasm)

146. Metabolism (Formation/Degradation) of ThrGlntyr
   2 H2O + Threonyl-Glutaminyl-Tyrosine <-> L-Glutamine + L-Threonine + L-Tyrosine  (cytoplasm)

147. Metabolism (Formation/Degradation) of TrpGlnGln
   2 H2O + Tryptophanyl-Glutaminyl-Glutamine <-> 2 L-Glutamine + L-Tryptophan  (cytoplasm)

148. Metabolism (Formation/Degradation) of TrptyrGln
   2 H2O + Tryptophanyl-Tyrosyl-Glutamine <-> L-Glutamine + L-Tyrosine + L-Tryptophan  (cytoplasm)

149. Metabolism (Formation/Degradation) of HisTrpHis
   2 H2O + Histidyl-Tryptophanyl-Histidine <-> 2 L-Histidine + L-Tryptophan  (cytoplasm)

150. Metabolism (Formation/Degradation) of GluMetHis
   2 H2O + Glutamyl-Methioninyl-Histidine <-> L-Glutamate + L-Methionine + L-Histidine  (cytoplasm)

151. Metabolism (Formation/Degradation) of GluGlu
   H2O + Glutamyl-Glutamate <-> 2 L-Glutamate  (cytoplasm)

152. Metabolism (Formation/Degradation) of GluIleLys
   2 H2O + Glutamyl-Isoleucyl-Lysine <-> L-Glutamate + L-Lysine + L-Isoleucine  (cytoplasm)

153. Metabolism (Formation/Degradation) of GluLeu
   H2O + Glutamyl-Leucine <-> L-Glutamate + L-Leucine  (cytoplasm)

154. Metabolism (Formation/Degradation) of GluMet
   H2O + Glutamyl-Methionine <-> L-Glutamate + L-Methionine  (cytoplasm)

155. Metabolism (Formation/Degradation) of GluThrLys
   2 H2O + Glutamyl-Threonyl-Lysine <-> L-Glutamate + L-Threonine + L-Lysine  (cytoplasm)

156. Metabolism (Formation/Degradation) of HisGlu
   H2O + Histidyl-Glutamate <-> L-Glutamate + L-Histidine  (cytoplasm)

157. Metabolism (Formation/Degradation) of HisLysGlu
   2 H2O + Histidyl-Lysyl-Glutamate <-> L-Glutamate + L-Lysine + L-Histidine  (cytoplasm)

158. Metabolism (Formation/Degradation) of LysGluGlu
   2 H2O + Lysyl-Glutamyl-Glutamate <-> 2 L-Glutamate + L-Lysine  (cytoplasm)

159. Metabolism (Formation/Degradation) of ProGluLys
   2 H2O + Prolyl-Glutamatsyl-Lysine <-> L-Glutamate + L-Lysine + L-Proline  (cytoplasm)

160. Metabolism (Formation/Degradation) of SerGlyGlu
   2 H2O + Seryl-Glycyl-Glutamate <-> L-Glutamate + Glycine + L-Serine  (cytoplasm)

161. Metabolism (Formation/Degradation) of TrpGluGly
   2 H2O + Tryptophanyl-Glutamyl-Glycine <-> L-Glutamate + Glycine + L-Tryptophan  (cytoplasm)

162. Metabolism (Formation/Degradation) of TrpGluLeu
   2 H2O + Tryptophanyl-Glutamyl-Leucine <-> L-Glutamate + L-Leucine + L-Tryptophan  (cytoplasm)

163. Metabolism (Formation/Degradation) of TrpGluPro
   2 H2O + Tryptophanyl-Glutamyl-Proline <-> L-Glutamate + L-Tryptophan + L-Proline  (cytoplasm)

164. Metabolism (Formation/Degradation) of TrpGlutyr
   2 H2O + Tryptophanyl-Glutamyl-Tyrosine <-> L-Glutamate + L-Tyrosine + L-Tryptophan  (cytoplasm)

165. Metabolism (Formation/Degradation) of TrpThrGlu
   2 H2O + Tryptophanyl-Threonyl-Glutamate <-> L-Glutamate + L-Threonine + L-Tryptophan  (cytoplasm)

166. Metabolism (Formation/Degradation) of TyrGlu
   H2O + Tyrosyl-Glutamate <-> L-Glutamate + L-Tyrosine  (cytoplasm)

167. Metabolism (Formation/Degradation) of GlytyrLys
   2 H2O + Glycyl-Tyrosyl-Lysine <-> Glycine + L-Lysine + L-Tyrosine  (cytoplasm)

168. Metabolism (Formation/Degradation) of GlyLysPhe
   2 H2O + Glycyl-Lysyl-Phenylalanine <-> Glycine + L-Lysine + L-Phenylalanine  (cytoplasm)

169. Metabolism (Formation/Degradation) of GlyValHis
   2 H2O + Glycyl-Valyl-Histidine <-> Glycine + L-Histidine + L-Valine  (cytoplasm)

170. Metabolism (Formation/Degradation) of HisGlyLys
   2 H2O + Histidyl-Lysyl-Lysine <-> Glycine + L-Lysine + L-Histidine  (cytoplasm)

171. Metabolism (Formation/Degradation) of TrpGlyVal
   2 H2O + Tryptophanyl-Glycyl-Valine <-> Glycine + L-Tryptophan + L-Valine  (cytoplasm)

172. Metabolism (Formation/Degradation) of IleTrptyr
   2 H2O + Isolecyl-Tryptophanyl-Tyrosine <-> L-Tyrosine + L-Isoleucine + L-Tryptophan  (cytoplasm)

173. Metabolism (Formation/Degradation) of HisLysIle
   2 H2O + Histidyl-Lysyl-Isoleucine <-> L-Lysine + L-Histidine + L-Isoleucine  (cytoplasm)

174. Metabolism (Formation/Degradation) of HisHisLys
   2 H2O + Histidyl-Histidyl-Lysine <-> L-Lysine + 2 L-Histidine  (cytoplasm)

175. Metabolism (Formation/Degradation) of HisLysThr
   2 H2O + Histidyl-Lysyl-Threonine <-> L-Threonine + L-Lysine + L-Histidine  (cytoplasm)

176. Metabolism (Formation/Degradation) of HisLysVal
   2 H2O + Histidyl-Lysyl-Valine <-> L-Lysine + L-Histidine + L-Valine  (cytoplasm)

177. Metabolism (Formation/Degradation) of HisMet
   H2O + Histidyl-Methionine <-> L-Methionine + L-Histidine  (cytoplasm)

178. Metabolism (Formation/Degradation) of HisProLys
   2 H2O + Histidyl-Prolyl-Lysine <-> L-Lysine + L-Histidine + L-Proline  (cytoplasm)

179. Metabolism (Formation/Degradation) of MetHisLys
   2 H2O + Methionyl-Histidyl-Lysine <-> L-Lysine + L-Methionine + L-Histidine  (cytoplasm)

180. Metabolism (Formation/Degradation) of PheLeuHis
   2 H2O + Phenylalanyl-Leucyl-Histidine <-> L-Histidine + L-Leucine + L-Phenylalanine  (cytoplasm)

181. Metabolism (Formation/Degradation) of ProHis
   H2O + Prolyl-Histidine <-> L-Histidine + L-Proline  (cytoplasm)

182. Metabolism (Formation/Degradation) of ProHistyr
   2 H2O + Prolyl-Histidyl-Tyrosine <-> H+ + L-Histidine + L-Tyrosine + L-Proline  (cytoplasm)

183. Metabolism (Formation/Degradation) of SerLysHis
   2 H2O + Seryl-Lysyl-Histidine <-> L-Serine + L-Lysine + L-Histidine  (cytoplasm)

184. Metabolism (Formation/Degradation) of SerTrpHis
   2 H2O + Seryl-Tryptophanyl-Histidine <-> L-Serine + L-Histidine + L-Tryptophan  (cytoplasm)

185. Metabolism (Formation/Degradation) of ThrHisHis
   2 H2O + Threonyl-Histidinyl-Histidine <-> L-Threonine + 2 L-Histidine  (cytoplasm)

186. Metabolism (Formation/Degradation) of TrpHisMet
   2 H2O + Tryptophanyl-Histidyl-Methionine <-> L-Methionine + L-Histidine + L-Tryptophan  (cytoplasm)

187. Metabolism (Formation/Degradation) of MetMetIle
   2 H2O + Methionyl-Methionyl-Isoleucine <-> 2 L-Methionine + L-Isoleucine  (cytoplasm)

188. Metabolism (Formation/Degradation) of IleProLys
   2 H2O + Isolecyl-Prolyl-Lysine <-> L-Lysine + L-Isoleucine + L-Proline  (cytoplasm)

189. Metabolism (Formation/Degradation) of LysPheIle
   2 H2O + Lysyl-Phenylalanyl-Isoleucine <-> L-Lysine + L-Isoleucine + L-Phenylalanine  (cytoplasm)

190. Metabolism (Formation/Degradation) of LystyrIle
   2 H2O + Lysyl-Tyrosyl-Isoleucine <-> L-Lysine + L-Tyrosine + L-Isoleucine  (cytoplasm)

191. Metabolism (Formation/Degradation) of TrpIleLys
   2 H2O + Tryptophanyl-Isoleucyl-Lysine <-> L-Lysine + L-Isoleucine + L-Tryptophan  (cytoplasm)

192. Metabolism (Formation/Degradation) of TrpIleTrp
   2 H2O + Tryptophanyl-Isoleucyl-Tryptophan <-> L-Isoleucine + 2 L-Tryptophan  (cytoplasm)

193. Metabolism (Formation/Degradation) of TrpThrIle
   2 H2O + Tryptophanyl-Threonyl-Isoleucine <-> L-Threonine + L-Isoleucine + L-Tryptophan  (cytoplasm)

194. Metabolism (Formation/Degradation) of PhePheThr
   2 H2O + Phenylalanyl-Phenylalaninyl-Threonine <-> L-Threonine + 2 L-Phenylalanine  (cytoplasm)

195. Metabolism (Formation/Degradation) of LysValPhe
   2 H2O + Lysyl-Valyl-Phenylalanine <-> L-Lysine + L-Phenylalanine + L-Valine  (cytoplasm)

196. Metabolism (Formation/Degradation) of LysLysLys
   2 H2O + Lysyl-Lysyl-Lysine <-> 3 L-Lysine  (cytoplasm)

197. Metabolism (Formation/Degradation) of LysValTrp
   2 H2O + Lysyl-Valyl-Tryptophan <-> L-Lysine + L-Tryptophan + L-Valine  (cytoplasm)

198. Metabolism (Formation/Degradation) of PheLysPro
   2 H2O + Phenylalanyl-Lysyl-Proline <-> L-Lysine + L-Phenylalanine + L-Proline  (cytoplasm)

199. Metabolism (Formation/Degradation) of PheThrLys
   2 H2O + Phenylalanyl-Threonyl-Lysine <-> L-Threonine + L-Lysine + L-Phenylalanine  (cytoplasm)

200. Metabolism (Formation/Degradation) of PhetyrLys
   2 H2O + Phenylalanyl-Tyrosinyl-Lysine <-> L-Lysine + L-Tyrosine + L-Phenylalanine  (cytoplasm)

201. Metabolism (Formation/Degradation) of ProLysPro
   2 H2O + Prolyl-Lysyl-Proline <-> L-Lysine + 2 L-Proline  (cytoplasm)

202. Metabolism (Formation/Degradation) of ProTrpLys
   2 H2O + Prolyl-Tryptophanyl-Lysine <-> L-Lysine + L-Tryptophan + L-Proline  (cytoplasm)

203. Metabolism (Formation/Degradation) of SerPheLys
   2 H2O + Seryl-Phenylalanyl-Lysine <-> L-Serine + L-Lysine + L-Phenylalanine  (cytoplasm)

204. Metabolism (Formation/Degradation) of TrpLys
   H2O + Tryptophanyl-Lysine <-> L-Lysine + L-Tryptophan  (cytoplasm)

205. Metabolism (Formation/Degradation) of ValLystyr
   2 H2O + Valyl-Lysyl-Tyrosine <-> L-Lysine + L-Tyrosine + L-Valine  (cytoplasm)

206. Metabolism (Formation/Degradation) of Leutyrtyr
   2 H2O + Leucyl-Tyrosyl-Tyrosine <-> 2 L-Tyrosine + L-Leucine  (cytoplasm)

207. Metabolism (Formation/Degradation) of LeuLeuTrp
   2 H2O + Leucyl-Leucyl-Tryptophan <-> 2 L-Leucine + L-Tryptophan  (cytoplasm)

208. Metabolism (Formation/Degradation) of LeuPro
   H2O + Leucyl-Proline <-> L-Leucine + L-Proline  (cytoplasm)

209. Metabolism (Formation/Degradation) of LeuSerTrp
   2 H2O + Leucyl-Seryl-Tryptophan <-> L-Serine + L-Leucine + L-Tryptophan  (cytoplasm)

210. Metabolism (Formation/Degradation) of LeuTrp
   H2O + Leucyl-Tryptophan <-> L-Leucine + L-Tryptophan  (cytoplasm)

211. Metabolism (Formation/Degradation) of LeuVal
   H2O + Leucyl-Valine <-> L-Leucine + L-Valine  (cytoplasm)

212. Metabolism (Formation/Degradation) of PheLeu
   H2O + Phenylalanyl-Leucine <-> L-Leucine + L-Phenylalanine  (cytoplasm)

213. Metabolism (Formation/Degradation) of PheTrpLeu
   2 H2O + Phenylalanyl-Tryptophanyl-Leucine <-> L-Leucine + L-Tryptophan + L-Phenylalanine  (cytoplasm)

214. Metabolism (Formation/Degradation) of TrpLeuVal
   2 H2O + Tryptophanyl-Leucyl-Valine <-> L-Leucine + L-Tryptophan + L-Valine  (cytoplasm)

215. Metabolism (Formation/Degradation) of TrpProLeu
   2 H2O + Tryptophanyl-Prolyl-Leucine <-> L-Leucine + L-Tryptophan + L-Proline  (cytoplasm)

216. Metabolism (Formation/Degradation) of ValLeuPhe
   2 H2O + Valyl-Leucyl-Phenylalanine <-> L-Leucine + L-Phenylalanine + L-Valine  (cytoplasm)

217. Metabolism (Formation/Degradation) of MetTrpPhe
   2 H2O + Methionyl-Tryptophanyl-Phenylalanine <-> L-Methionine + L-Tryptophan + L-Phenylalanine  (cytoplasm)

218. Metabolism (Formation/Degradation) of ThrtyrMet
   2 H2O + Threonyl-Tyrosyl-Methionine <-> L-Threonine + L-Methionine + L-Tyrosine  (cytoplasm)

219. Metabolism (Formation/Degradation) of TrpMetVal
   2 H2O + Tryptophanyl-Methionyl-Valine <-> L-Methionine + L-Tryptophan + L-Valine  (cytoplasm)

220. Metabolism (Formation/Degradation) of TyrValMet
   2 H2O + Tyrosyl-Valyl-Methionine <-> L-Methionine + L-Tyrosine + L-Valine  (cytoplasm)

221. Metabolism (Formation/Degradation) of Phetyr
   H2O + Phenylalanyl-Tyrosine <-> L-Tyrosine + L-Phenylalanine  (cytoplasm)

222. Metabolism (Formation/Degradation) of PhePhe
   H2O + Phenylalanyl-Phenylalanine <-> 2 L-Phenylalanine  (cytoplasm)

223. Metabolism (Formation/Degradation) of PheSerTrp
   2 H2O + Phenylalanyl-Seryl-Tryptophan <-> L-Serine + L-Tryptophan + L-Phenylalanine  (cytoplasm)

224. Metabolism (Formation/Degradation) of ProPhe
   H2O + Prolyl-Phenylalanine <-> L-Phenylalanine + L-Proline  (cytoplasm)

225. Metabolism (Formation/Degradation) of TrpPhe
   H2O + Tryptophanyl-Phenylalanine <-> L-Tryptophan + L-Phenylalanine  (cytoplasm)

226. Metabolism (Formation/Degradation) of TyrPhetyr
   2 H2O + Tyrosyl-Phenylalanyl-Tyrosine <-> 2 L-Tyrosine + L-Phenylalanine  (cytoplasm)

227. Metabolism (Formation/Degradation) of TyrTrpPhe
   2 H2O + Tyrosyl-Tryptophanyl-Phenylalanine <-> L-Tyrosine + L-Tryptophan + L-Phenylalanine  (cytoplasm)

228. Metabolism (Formation/Degradation) of ValTrpPhe
   2 H2O + Valyl-Tryptophanyl-Phenylalanine <-> L-Tryptophan + L-Phenylalanine + L-Valine  (cytoplasm)

229. Metabolism (Formation/Degradation) of ProTrpThr
   2 H2O + Prolyl-Tryptophanyl-Threonine <-> L-Threonine + L-Tryptophan + L-Proline  (cytoplasm)

230. Metabolism (Formation/Degradation) of ProProPro
   2 H2O + Prolyl-Prolyl-Proline <-> 3 L-Proline  (cytoplasm)

231. Metabolism (Formation/Degradation) of TrpProVal
   2 H2O + Tryptophanyl-Prolyl-Valine <-> L-Tryptophan + L-Proline + L-Valine  (cytoplasm)

232. Metabolism (Formation/Degradation) of ValProTrp
   2 H2O + Valyl-Prolyl-Tryptophan <-> L-Tryptophan + L-Proline + L-Valine  (cytoplasm)

233. Metabolism (Formation/Degradation) of TrpGlyLeu
   L-Tryptophan + Glycylleucine <-> H2O + Tryptophanyl-Glycyl-Leucine  (cytoplasm)

234. Metabolism (Formation/Degradation) of TrpGlyPhe
   L-Tryptophan + Glycyl-Phenylalanine <-> H2O + Tryptophanyl-Glycyl-Phenylalanine  (cytoplasm)

235. Metabolism (Formation/Degradation) of TrpProGly
   L-Tryptophan + L-Prolinylglycine <-> H2O + H+ + Tryptophanyl-Prolyl-Glycine  (cytoplasm)

236. Metabolism (Formation/Degradation) of TrpSertyr
   2 H2O + Tryptophanyl-Seryl-Tyrosine <-> L-Serine + L-Tyrosine + L-Tryptophan  (cytoplasm)

237. Metabolism (Formation/Degradation) of TrpThrtyr
   2 H2O + Tryptophanyl-Threonyl-Tyrosine <-> L-Threonine + L-Tyrosine + L-Tryptophan  (cytoplasm)

238. Metabolism (Formation/Degradation) of TyrThr
   H2O + Tyrosyl-Threonine <-> L-Threonine + L-Tyrosine  (cytoplasm)

239. Metabolism (Formation/Degradation) of Trptyrtyr
   2 H2O + Tryptophanyl-Tyrosyl-Tyrosine <-> 2 L-Tyrosine + L-Tryptophan  (cytoplasm)

240. Metabolism (Formation/Degradation) of ValTrpVal
   2 H2O + Valyl-Tryptophanyl-Valine <-> L-Tryptophan + 2 L-Valine  (cytoplasm)

241. Metabolism (Formation/Degradation) of ValVal
   H2O + Valyl-Valine <-> 2 L-Valine  (cytoplasm)

242. Metabolism (Formation/Degradation) of Tyrtyr
   H2O + Tyrosyl-Tyrosine <-> 2 L-Tyrosine  (cytoplasm)

Subsystem: Peptide metabolism